One subsystem of iEcDH1_1363 (pascalaldo/bigg_models_data), a genome-scale metabolic model of an organism or community that the file does not name: 328 reactions and 246 genes (part 1 of 2).
The model file names no subsystems; reactions are grouped by the subsystem or pathway that their identifiers have in BiGG, VMH, KEGG or MetaCyc, so a group may be only a fragment of its pathway.

1. 1,2 diacylglycerol transport via flipping (periplasm to cytoplasm, n-C12:0)
   1,2-Diacyl-sn-glycerol (didodecanoyl, n-C12:0) [periplasm] -> 1,2-Diacyl-sn-glycerol (didodecanoyl, n-C12:0) [cytosol]

2. 1,2 diacylglycerol transport via flipping (periplasm to cytoplasm, n-C14:0)
   1,2-Diacyl-sn-glycerol (ditetradecanoyl, n-C14:0) [periplasm] -> 1,2-Diacyl-sn-glycerol (ditetradecanoyl, n-C14:0) [cytosol]

3. 1,2 diacylglycerol transport via flipping (periplasm to cytoplasm, n-C14:1)
   1,2-Diacyl-sn-glycerol (ditetradec-7-enoyl, n-C14:1) [periplasm] -> 1,2-Diacyl-sn-glycerol (ditetradec-7-enoyl, n-C14:1) [cytosol]

4. 1,2 diacylglycerol transport via flipping (periplasm to cytoplasm, n-C16:0)
   1,2-Diacyl-sn-glycerol (dihexadecanoyl, n-C16:0) [periplasm] -> 1,2-Diacyl-sn-glycerol (dihexadecanoyl, n-C16:0) [cytosol]

5. 1,2 diacylglycerol transport via flipping (periplasm to cytoplasm, n-C16:1)
   1,2-Diacyl-sn-glycerol (dihexadec-9-enoyl, n-C16:1) [periplasm] -> 1,2-Diacyl-sn-glycerol (dihexadec-9-enoyl, n-C16:1) [cytosol]

6. 1,2 diacylglycerol transport via flipping (periplasm to cytoplasm, n-C18:0)
   1,2-Diacyl-sn-glycerol (dioctadecanoyl, n-C18:0) [periplasm] -> 1,2-Diacyl-sn-glycerol (dioctadecanoyl, n-C18:0) [cytosol]

7. 1,2 diacylglycerol transport via flipping (periplasm to cytoplasm, n-C18:1)
   1,2-Diacyl-sn-glycerol (dioctadec-11-enoyl, n-C18:1) [periplasm] -> 1,2-Diacyl-sn-glycerol (dioctadec-11-enoyl, n-C18:1) [cytosol]

8. (R)-Propane-1,2-diol facilitated transport (periplasm)
   (R)-Propane-1,2-diol [periplasm] <-> (R)-Propane-1,2-diol [cytosol]

9. (S)-Propane-1,2-diol facilitated transport (periplasm)
   (S)-Propane-1,2-diol [periplasm] <-> (S)-Propane-1,2-diol [cytosol]

10. 1,4-alpha-D-glucan transport via ABC system (periplasm)
   1,4-alpha-D-glucan [periplasm] + ATP [cytosol] + H2O [cytosol] -> 1,4-alpha-D-glucan [cytosol] + ADP [cytosol] + H+ [cytosol] + Phosphate [cytosol]
   Genes: EcDH1_3962 and EcDH1_3963 and EcDH1_3964 and EcDH1_3960

11. 2,3-diaminopropionate transport in via proton symport
   2,3-diaminopropionate [periplasm] + H+ [periplasm] -> 2,3-diaminopropionate [cytosol] + H+ [cytosol]

12. 2-Acyl-sn-glycero-3-phosphatidate (n-C12:0) transporter via facilitated diffusion (periplasm)
   2-dodecanoyl-sn-glycerol 3-phosphate [periplasm] -> 2-dodecanoyl-sn-glycerol 3-phosphate [cytosol]
   Genes: EcDH1_0855

13. 2-Acyl-sn-glycero-3-phosphatidate (n-C14:0) transporter via facilitated diffusion (periplasm)
   2-tetradecanoyl-sn-glycerol 3-phosphate [periplasm] -> 2-tetradecanoyl-sn-glycerol 3-phosphate [cytosol]
   Genes: EcDH1_0855

14. 2-Acyl-sn-glycero-3-phosphatidate (n-C14:1) transporter via facilitated diffusion (periplasm)
   2-tetradec-7-enoyl-sn-glycerol 3-phosphate [periplasm] -> 2-tetradec-7-enoyl-sn-glycerol 3-phosphate [cytosol]
   Genes: EcDH1_0855

15. 2-Acyl-sn-glycero-3-phosphatidate (n-C16:0) transporter via facilitated diffusion (periplasm)
   2-hexadecanoyl-sn-glycerol 3-phosphate [periplasm] -> 2-hexadecanoyl-sn-glycerol 3-phosphate [cytosol]
   Genes: EcDH1_0855

16. 2-Acyl-sn-glycero-3-phosphatidate (n-C16:1) transporter via facilitated diffusion (periplasm)
   2-hexadec-9-enoyl-sn-glycerol 3-phosphate [periplasm] -> 2-hexadec-9-enoyl-sn-glycerol 3-phosphate [cytosol]
   Genes: EcDH1_0855

17. 2-Acyl-sn-glycero-3-phosphatidate (n-C18:0) transporter via facilitated diffusion (periplasm)
   2-octadecanoyl-sn-glycerol 3-phosphate [periplasm] -> 2-octadecanoyl-sn-glycerol 3-phosphate [cytosol]
   Genes: EcDH1_0855

18. 2-Acyl-sn-glycero-3-phosphatidate (n-C18:1) transporter via facilitated diffusion (periplasm)
   2-octadec-11-enoyl-sn-glycerol 3-phosphate [periplasm] -> 2-octadec-11-enoyl-sn-glycerol 3-phosphate [cytosol]
   Genes: EcDH1_0855

19. 2-Acyl-sn-glycero-3-phosphoethanolamine (n-C12:0) transporter via facilitated diffusion (periplasm)
   2-Acyl-sn-glycero-3-phosphoethanolamine (n-C12:0) [periplasm] -> 2-Acyl-sn-glycero-3-phosphoethanolamine (n-C12:0) [cytosol]
   Genes: EcDH1_0855

20. 2-Acyl-sn-glycero-3-phosphoethanolamine (n-C14:0) transporter via facilitated diffusion (periplasm)
   2-Acyl-sn-glycero-3-phosphoethanolamine (n-C14:0) [periplasm] -> 2-Acyl-sn-glycero-3-phosphoethanolamine (n-C14:0) [cytosol]
   Genes: EcDH1_0855

21. 2-Acyl-sn-glycero-3-phosphoethanolamine (n-C14:1) transporter via facilitated diffusion (periplasm)
   2-Acyl-sn-glycero-3-phosphoethanolamine (n-C14:1) [periplasm] -> 2-Acyl-sn-glycero-3-phosphoethanolamine (n-C14:1) [cytosol]
   Genes: EcDH1_0855

22. 2-Acyl-sn-glycero-3-phosphoethanolamine (n-C16:0) transporter via facilitated diffusion (periplasm)
   2-Acyl-sn-glycero-3-phosphoethanolamine (n-C16:0) [periplasm] -> 2-Acyl-sn-glycero-3-phosphoethanolamine (n-C16:0) [cytosol]
   Genes: EcDH1_0855

23. 2-Acyl-sn-glycero-3-phosphoethanolamine (n-C16:1) transporter via facilitated diffusion (periplasm)
   2-Acyl-sn-glycero-3-phosphoethanolamine (n-C16:1) [periplasm] -> 2-Acyl-sn-glycero-3-phosphoethanolamine (n-C16:1) [cytosol]
   Genes: EcDH1_0855

24. 2-Acyl-sn-glycero-3-phosphoethanolamine (n-C18:0) transporter via facilitated diffusion (periplasm)
   2-Acyl-sn-glycero-3-phosphoethanolamine (n-C18:0) [periplasm] -> 2-Acyl-sn-glycero-3-phosphoethanolamine (n-C18:0) [cytosol]
   Genes: EcDH1_0855

25. 2-Acyl-sn-glycero-3-phosphoethanolamine (n-C18:1) transporter via facilitated diffusion (periplasm)
   2-Acyl-sn-glycero-3-phosphoethanolamine (n-C18:1) [periplasm] -> 2-Acyl-sn-glycero-3-phosphoethanolamine (n-C18:1) [cytosol]
   Genes: EcDH1_0855

26. 2-Acyl-sn-glycero-3-phosphoglycerol (n-C12:0) transporter via facilitated diffusion (periplasm)
   2-Acyl-sn-glycero-3-phosphoglycerol (n-C12:0) [periplasm] -> 2-Acyl-sn-glycero-3-phosphoglycerol (n-C12:0) [cytosol]
   Genes: EcDH1_0855

27. 2-Acyl-sn-glycero-3-phosphoglycerol (n-C14:0) transporter via facilitated diffusion (periplasm)
   2-Acyl-sn-glycero-3-phosphoglycerol (n-C14:0) [periplasm] -> 2-Acyl-sn-glycero-3-phosphoglycerol (n-C14:0) [cytosol]
   Genes: EcDH1_0855

28. 2-Acyl-sn-glycero-3-phosphoglycerol (n-C14:1) transporter via facilitated diffusion (periplasm)
   2-Acyl-sn-glycero-3-phosphoglycerol (n-C14:1) [periplasm] -> 2-Acyl-sn-glycero-3-phosphoglycerol (n-C14:1) [cytosol]
   Genes: EcDH1_0855

29. 2-Acyl-sn-glycero-3-phosphoglycerol (n-C16:0) transporter via facilitated diffusion (periplasm)
   2-Acyl-sn-glycero-3-phosphoglycerol (n-C16:0) [periplasm] -> 2-Acyl-sn-glycero-3-phosphoglycerol (n-C16:0) [cytosol]
   Genes: EcDH1_0855

30. 2-Acyl-sn-glycero-3-phosphoglycerol (n-C16:1) transporter via facilitated diffusion (periplasm)
   2-Acyl-sn-glycero-3-phosphoglycerol (n-C16:1) [periplasm] -> 2-Acyl-sn-glycero-3-phosphoglycerol (n-C16:1) [cytosol]
   Genes: EcDH1_0855

31. 2-Acyl-sn-glycero-3-phosphoglycerol (n-C18:0) transporter via facilitated diffusion (periplasm)
   2-Acyl-sn-glycero-3-phosphoglycerol (n-C18:0) [periplasm] -> 2-Acyl-sn-glycero-3-phosphoglycerol (n-C18:0) [cytosol]
   Genes: EcDH1_0855

32. 2-Acyl-sn-glycero-3-phosphoglycerol (n-C18:1) transporter via facilitated diffusion (periplasm)
   2-Acyl-sn-glycero-3-phosphoglycerol (n-C18:1) [periplasm] -> 2-Acyl-sn-glycero-3-phosphoglycerol (n-C18:1) [cytosol]
   Genes: EcDH1_0855

33. 3-hydroxypropionate transport via proton symport (periplasm)
   3-Hydroxypropanoate [cytosol] + H+ [cytosol] -> 3-Hydroxypropanoate [periplasm] + H+ [periplasm]

34. 5-Dehydro-D-gluconate transport via proton symport, reversible (periplasm)
   5-Dehydro-D-gluconate [periplasm] + H+ [periplasm] <-> 5-Dehydro-D-gluconate [cytosol] + H+ [cytosol]
   Genes: EcDH1_3732

35. 5-Methylthio-D-ribose transport via proton symport (periplasm)
   5-Methylthio-D-ribose [cytosol] + H+ [cytosol] -> 5-Methylthio-D-ribose [periplasm] + H+ [periplasm]

36. acetoacetate transport via proton symport  (periplasm)
   Acetoacetate [periplasm] + H+ [periplasm] <-> Acetoacetate [cytosol] + H+ [cytosol]
   Genes: EcDH1_1435

37. acetaldehyde reversible transport (periplasm)
   Acetaldehyde [periplasm] <-> Acetaldehyde [cytosol]
   Genes: none (spontaneous)

38. N-Acetyl-D-glucosamine transport via PEP:Pyr PTS  (periplasm)
   N-Acetyl-D-glucosamine [periplasm] + Phosphoenolpyruvate [cytosol] -> N-Acetyl-D-glucosamine 6-phosphate [cytosol] + Pyruvate [cytosol]
   Genes: (EcDH1_1244 and EcDH1_2546 and EcDH1_1246 and EcDH1_1245) or (EcDH1_2958 and EcDH1_1246 and EcDH1_1245)

39. pyruvate reversible transport via proton symport (periplasm)
   H+ [periplasm] + Pyruvate [periplasm] <-> H+ [cytosol] + Pyruvate [cytosol]

40. N-acetyl-D-mannosamine transport via PTS  (periplasm)
   N-Acetyl-D-mannosamine [periplasm] + Phosphoenolpyruvate [cytosol] -> N-Acetyl-D-mannosamine 6-phosphate [cytosol] + Pyruvate [cytosol]
   Genes: EcDH1_1826 and EcDH1_1825 and EcDH1_1824 and EcDH1_1246 and EcDH1_1245

41. N-acetylmuramate transport via PEP:Pyr PTS (periplasm)
   N-Acetylmuramate [periplasm] + Phosphoenolpyruvate [cytosol] -> N-acetylmuramate 6-phosphate [cytosol] + Pyruvate [cytosol]
   Genes: EcDH1_1244 and EcDH1_1232 and EcDH1_1246 and EcDH1_1245

42. N-acetylneuraminate proton symport (periplasm)
   N-Acetylneuraminate [periplasm] + H+ [periplasm] -> N-Acetylneuraminate [cytosol] + H+ [cytosol]
   Genes: EcDH1_0482

43. O-Acetyl-L-serine export via facilitated transport
   O-Acetyl-L-serine [cytosol] -> O-Acetyl-L-serine [periplasm]
   Genes: EcDH1_1090 or EcDH1_2113

44. acetate reversible transport via proton symport (periplasm)
   Acetate [periplasm] + H+ [periplasm] <-> Acetate [cytosol] + H+ [cytosol]

45. Na+/Acetate symport (periplasm)
   Acetate [periplasm] + Sodium [periplasm] -> Acetate [cytosol] + Sodium [cytosol]
   Genes: EcDH1_3925

46. adenine transport via proton symport (reversible) (periplasm)
   Adenine [periplasm] + H+ [periplasm] <-> Adenine [cytosol] + H+ [cytosol]
   Genes: EcDH1_0051 or EcDH1_0039

47. adenosine transport in via proton symport (periplasm)
   Adenosine [periplasm] + H+ [periplasm] -> Adenosine [cytosol] + H+ [cytosol]
   Genes: EcDH1_0731 or EcDH1_1265

48. Adenosylcobalamin transport via ABC system (periplasm)
   Adenosylcobalamin [periplasm] + ATP [cytosol] + H2O [cytosol] -> Adenosylcobalamin [cytosol] + ADP [cytosol] + H+ [cytosol] + Phosphate [cytosol]
   Genes: EcDH1_1931 and EcDH1_1933 and EcDH1_3444

49. 2-oxoglutarate reversible transport via symport (periplasm)
   2-Oxoglutarate [periplasm] + H+ [periplasm] <-> 2-Oxoglutarate [cytosol] + H+ [cytosol]
   Genes: EcDH1_1081

50. D-alanyl-D-alanine (DalaDala) transport via ABC system (periplasm)
   D-Alanyl-D-alanine [periplasm] + ATP [cytosol] + H2O [cytosol] -> ADP [cytosol] + D-Alanyl-D-alanine [cytosol] + H+ [cytosol] + Phosphate [cytosol]
   Genes: (EcDH1_2160 and EcDH1_2161 and EcDH1_2162 and EcDH1_2163 and EcDH1_2164) or (EcDH1_0168 and EcDH1_0169 and EcDH1_0170 and EcDH1_0171 and EcDH1_0172)

51. L-alanine transport via ABC system (periplasm)
   L-Alanine [periplasm] + ATP [cytosol] + H2O [cytosol] -> ADP [cytosol] + L-Alanine [cytosol] + H+ [cytosol] + Phosphate [cytosol]
   Genes: EcDH1_0261 and EcDH1_0260 and EcDH1_0258 and EcDH1_0255 and EcDH1_0259

52. L-alanine transport in via proton symport (periplasm)
   L-Alanine [periplasm] + H+ [periplasm] -> L-Alanine [cytosol] + H+ [cytosol]
   Genes: EcDH1_3785

53. L-alanine transport in via sodium symport (periplasm)
   L-Alanine [periplasm] + Sodium [periplasm] -> L-Alanine [cytosol] + Sodium [cytosol]
   Genes: EcDH1_3589

54. allantoin transport in via proton symport (periplasm)
   Allantoin [periplasm] + H+ [periplasm] <-> Allantoin [cytosol] + H+ [cytosol]
   Genes: EcDH1_3102

55. D-allose transport via ABC system (periplasm)
   D-Allose [periplasm] + ATP [cytosol] + H2O [cytosol] -> ADP [cytosol] + D-Allose [cytosol] + H+ [cytosol] + Phosphate [cytosol]
   Genes: EcDH1_3904 and EcDH1_3903 and EcDH1_3905

56. aerobactin transport via ABC system (periplasm)
   Aerobactin [periplasm] + ATP [cytosol] + H2O [cytosol] -> ADP [cytosol] + Aerobactin [cytosol] + H+ [cytosol] + Phosphate [cytosol]
   Genes: EcDH1_3449 and EcDH1_3451 and EcDH1_3450

57. arbutin transport via PEP:Pyr PTS (periplasm)
   Arbutin [periplasm] + Phosphoenolpyruvate [cytosol] -> Arbutin 6-phosphate [cytosol] + Pyruvate [cytosol]
   Genes: (EcDH1_4245 and EcDH1_1246 and EcDH1_1245) or (EcDH1_0974 and EcDH1_1246 and EcDH1_1245)

58. L-ascorbate transport via PEP:Pyr PTS (periplasm)
   L-Ascorbate [periplasm] + Phosphoenolpyruvate [cytosol] -> L-ascorbate-6-phosphate [cytosol] + Pyruvate [cytosol]
   Genes: EcDH1_1246 and EcDH1_1245 and EcDH1_3798 and EcDH1_3799 and EcDH1_3800

59. L-asparagine transport via ABC system (periplasm)
   L-Asparagine [periplasm] + ATP [cytosol] + H2O [cytosol] -> ADP [cytosol] + L-Asparagine [cytosol] + H+ [cytosol] + Phosphate [cytosol]

60. L-asparagine reversible transport via proton symport (periplasm)
   L-Asparagine [periplasm] + H+ [periplasm] <-> L-Asparagine [cytosol] + H+ [cytosol]
   Genes: EcDH1_2193

61. arsenite efflux via ATP hydrolysis (periplasm), EC 3.6.3.16
   arsenite [cytosol] + ATP [cytosol] + H2O [cytosol] -> ADP [cytosol] + arsenite [periplasm] + H+ [cytosol] + Phosphate [cytosol]
   Genes: EcDH1_0212

62. L-aspartate transport via ABC system (periplasm), EC 3.6.3.21
   L-Aspartate [periplasm] + ATP [cytosol] + H2O [cytosol] -> ADP [cytosol] + L-Aspartate [cytosol] + H+ [cytosol] + Phosphate [cytosol]
   Genes: EcDH1_2971 and EcDH1_2972 and EcDH1_2973 and EcDH1_2974

63. Aspartate transport via proton symport (2 H) (periplasm)
   L-Aspartate [periplasm] + 2 H+ [periplasm] -> L-Aspartate [cytosol] + 2 H+ [cytosol]
   Genes: EcDH1_0185

64. L-asparate transport via proton symport (3 H) (periplasm)
   L-Aspartate [periplasm] + 3 H+ [periplasm] -> L-Aspartate [cytosol] + 3 H+ [cytosol]
   Genes: EcDH1_3854 or EcDH1_3869

65. L-aspartate transport in via proton symport (periplasm)
   L-Aspartate [periplasm] + H+ [periplasm] -> L-Aspartate [cytosol] + H+ [cytosol]
   Genes: EcDH1_3915

66. beta-alanine transport in via proton symport (periplasm)
   beta-Alanine [periplasm] + H+ [periplasm] -> beta-Alanine [cytosol] + H+ [cytosol]
   Genes: EcDH1_3785

67. Biotin transport via proton symport (periplasm)
   Biotin [periplasm] + H+ [periplasm] -> Biotin [cytosol] + H+ [cytosol]

68. butanesulfonate transport via ABC system (periplasm)
   ATP [cytosol] + butanesulfonate [periplasm] + H2O [cytosol] -> ADP [cytosol] + butanesulfonate [cytosol] + H+ [cytosol] + Phosphate [cytosol]
   Genes: (EcDH1_2707 and EcDH1_2710 and EcDH1_2709) or (EcDH1_3242 and EcDH1_3241 and EcDH1_3240)

69. Butyrate transport via proton symport, reversible (periplasm)
   Butyrate (n-C4:0) [periplasm] + H+ [periplasm] <-> Butyrate (n-C4:0) [cytosol] + H+ [cytosol]
   Genes: EcDH1_1435

70. Cobinamide transport via ABC system (uptake, periplasm), EC 3.6.3.33
   ATP [cytosol] + Cobinamide [periplasm] + H2O [cytosol] -> ADP [cytosol] + Cobinamide [cytosol] + H+ [cytosol] + Phosphate [cytosol]
   Genes: EcDH1_1931 and EcDH1_1933 and EcDH1_3444

71. Cob(1)alamin transport via ABC system (periplasm), EC 3.6.3.33
   ATP [cytosol] + Cob(I)alamin [periplasm] + H2O [cytosol] -> ADP [cytosol] + Cob(I)alamin [cytosol] + H+ [cytosol] + Phosphate [cytosol]
   Genes: EcDH1_1931 and EcDH1_1933 and EcDH1_3444

72. L-Cysteinylglycine (Cys-Gly) transport via ABC system (periplasm)
   ATP [cytosol] + Cys-Gly [periplasm] + H2O [cytosol] -> ADP [cytosol] + Cys-Gly [cytosol] + H+ [cytosol] + Phosphate [cytosol]
   Genes: EcDH1_0168 and EcDH1_0169 and EcDH1_0170 and EcDH1_0171 and EcDH1_0172

73. choline transport via ABC system (periplasm)
   ATP [cytosol] + Choline [periplasm] + H2O [cytosol] -> ADP [cytosol] + Choline [cytosol] + H+ [cytosol] + Phosphate [cytosol]
   Genes: EcDH1_1529 and EcDH1_1528 and EcDH1_1527 and EcDH1_1526

74. choline transport via proton symport (periplasm)
   Choline [periplasm] + H+ [periplasm] -> Choline [cytosol] + H+ [cytosol]
   Genes: EcDH1_3292 or EcDH1_1842

75. chitobiose transport via PEP:Pyr PTS (periplasm)
   N,N'-diacetylchitobiose [periplasm] + Phosphoenolpyruvate [cytosol] -> diacetylchitobiose-6-phosphate [cytosol] + Pyruvate [cytosol]
   Genes: EcDH1_1245

76. CO2 transporter via diffusion (periplasm)
   CO2 [periplasm] <-> CO2 [cytosol]
   Genes: none (spontaneous)

77. coprogen transport via ABC system (periplasm)
   ATP [cytosol] + coprogen [periplasm] + H2O [cytosol] -> ADP [cytosol] + coprogen [cytosol] + H+ [cytosol] + Phosphate [cytosol]
   Genes: EcDH1_3449 and EcDH1_3451 and EcDH1_3450

78. L-carnitine transport via ABC system (periplasm)
   ATP [cytosol] + L-Carnitine [periplasm] + H2O [cytosol] -> ADP [cytosol] + L-Carnitine [cytosol] + H+ [cytosol] + Phosphate [cytosol]
   Genes: EcDH1_1006 and EcDH1_1005 and EcDH1_1004

79. L-carnitine outward transport (H+ antiport)
   L-Carnitine [periplasm] + H+ [periplasm] <-> L-Carnitine [cytosol] + H+ [cytosol]
   Genes: EcDH1_3881

80. Carnitine/butyrobetaine antiporter (periplasm)
   L-Carnitine [periplasm] + gamma-butyrobetaine [cytosol] -> L-Carnitine [cytosol] + gamma-butyrobetaine [periplasm]
   Genes: EcDH1_3559

81. cytosine transport in via proton symport (periplasm)
   Cytosine [periplasm] + H+ [periplasm] -> Cytosine [cytosol] + H+ [cytosol]
   Genes: EcDH1_3270

82. crotonobetaine transport via ABC system (periplasm)
   ATP [cytosol] + crotonobetaine [periplasm] + H2O [cytosol] -> ADP [cytosol] + crotonobetaine [cytosol] + H+ [cytosol] + Phosphate [cytosol]
   Genes: EcDH1_1006 and EcDH1_1005 and EcDH1_1004

83. cronobetaine outward transport (H+ antiport)
   crotonobetaine [periplasm] + H+ [periplasm] <-> crotonobetaine [cytosol] + H+ [cytosol]
   Genes: EcDH1_3881

84. Cyanate transport via proton symport (periplasm)
   Cyanate [periplasm] + H+ [periplasm] -> Cyanate [cytosol] + H+ [cytosol]
   Genes: EcDH1_3265

85. D-cysteine uptake via ABC system (periplasm)
   ATP [cytosol] + D-Cysteine [periplasm] + H2O [cytosol] -> ADP [cytosol] + D-Cysteine [cytosol] + H+ [cytosol] + Phosphate [cytosol]

86. cytidine transport in via proton symport (periplasm)
   Cytidine [periplasm] + H+ [periplasm] -> Cytidine [cytosol] + H+ [cytosol]
   Genes: EcDH1_1265 or EcDH1_0731

87. deoxyadenosine transport in via proton symport (periplasm)
   Deoxyadenosine [periplasm] + H+ [periplasm] -> Deoxyadenosine [cytosol] + H+ [cytosol]
   Genes: EcDH1_0731 or EcDH1_1265

88. D-alanine transport in via proton symport (periplasm)
   D-Alanine [periplasm] + H+ [periplasm] -> D-Alanine [cytosol] + H+ [cytosol]
   Genes: EcDH1_3785

89. M-diaminopimelic acid ABC transport (periplasm)
   meso-2,6-Diaminoheptanedioate [periplasm] + ATP [cytosol] + H2O [cytosol] -> meso-2,6-Diaminoheptanedioate [cytosol] + ADP [cytosol] + H+ [cytosol] + Phosphate [cytosol]

90. deoxycytidine transport in via proton symport (periplasm)
   Deoxycytidine [periplasm] + H+ [periplasm] -> Deoxycytidine [cytosol] + H+ [cytosol]
   Genes: EcDH1_1265 or EcDH1_0731

91. 2-dehydro-3-deoxy-D-gluconate transport via proton symport, reversible (periplasm)
   2-Dehydro-3-deoxy-D-gluconate [periplasm] + H+ [periplasm] <-> 2-Dehydro-3-deoxy-D-gluconate [cytosol] + H+ [cytosol]
   Genes: EcDH1_4075

92. deoxyguanosine transport in via proton symport (periplasm)
   Deoxyguanosine [periplasm] + H+ [periplasm] -> Deoxyguanosine [cytosol] + H+ [cytosol]
   Genes: EcDH1_0731

93. Dihydroxyacetone transport via facilitated diffusion (periplasm)
   Dihydroxyacetone [periplasm] <-> Dihydroxyacetone [cytosol]

94. deoxyinosine transport in via proton symport (periplasm)
   Deoxyinosine [periplasm] + H+ [periplasm] -> Deoxyinosine [cytosol] + H+ [cytosol]
   Genes: EcDH1_0731

95. Dimethyl sulfoxide transport via diffusion (periplasm)
   Dimethyl sulfoxide [periplasm] <-> Dimethyl sulfoxide [cytosol]
   Genes: none (spontaneous)

96. D-serine transport in via proton symport (periplasm)
   H+ [periplasm] + D-Serine [periplasm] -> H+ [cytosol] + D-Serine [cytosol]
   Genes: EcDH1_3785

97. deoxyuridine transport in via proton symport (periplasm)
   Deoxyuridine [periplasm] + H+ [periplasm] -> Deoxyuridine [cytosol] + H+ [cytosol]
   Genes: EcDH1_0731 or EcDH1_1265

98. ethanolamine transport in via proton symport
   Ethanolamine [periplasm] + H+ [periplasm] -> Ethanolamine [cytosol] + H+ [cytosol]

99. ethanesulfonate transport via ABC system (periplasm)
   ATP [cytosol] + ethanesulfonate [periplasm] + H2O [cytosol] -> ADP [cytosol] + ethanesulfonate [cytosol] + H+ [cytosol] + Phosphate [cytosol]
   Genes: EcDH1_2707 and EcDH1_2710 and EcDH1_2709

100. ethanol reversible transport via diffusion (periplasm)
   Ethanol [periplasm] <-> Ethanol [cytosol]
   Genes: none (spontaneous)

101. Fructose-6-phosphate transport via phosphate antiport (periplasm)
   D-Fructose 6-phosphate [periplasm] + 2 Phosphate [cytosol] -> D-Fructose 6-phosphate [cytosol] + 2 Phosphate [periplasm]
   Genes: EcDH1_0037

102. formaldehyde transport via diffusion (periplasm)
   Formaldehyde [periplasm] <-> Formaldehyde [cytosol]
   Genes: none (spontaneous)

103. enterochelin transport (secretion)
   Enterochelin [cytosol] + H+ [periplasm] -> Enterochelin [periplasm] + H+ [cytosol]
   Genes: EcDH1_3035

104. Fructoselysine transport via proton symport (periplasm)
   fructoselysine [periplasm] + H+ [periplasm] -> fructoselysine [cytosol] + H+ [cytosol]
   Genes: EcDH1_0342

105. D-fructuronate transport via proton symport, reversible (periplasm)
   D-Fructuronate [periplasm] + H+ [periplasm] <-> D-Fructuronate [cytosol] + H+ [cytosol]
   Genes: EcDH1_3676

106. Fructose transport via PEP:Pyr PTS (f6p generating) (periplasm)
   D-Fructose [periplasm] + Phosphoenolpyruvate [cytosol] -> D-Fructose 6-phosphate [cytosol] + Pyruvate [cytosol]
   Genes: EcDH1_1826 and EcDH1_1825 and EcDH1_1824 and EcDH1_1246 and EcDH1_1245

107. D-fructose transport via PEP:Pyr PTS (periplasm)
   D-Fructose [periplasm] + Phosphoenolpyruvate [cytosol] -> D-Fructose 1-phosphate [cytosol] + Pyruvate [cytosol]
   Genes: EcDH1_1491 and EcDH1_1489 and EcDH1_1246 and EcDH1_1245

108. L-fucose transport via proton symport (periplasm)
   L-Fucose [periplasm] + H+ [periplasm] <-> L-Fucose [cytosol] + H+ [cytosol]
   Genes: EcDH1_0887

109. Fumarate transport via proton symport (2 H) (periplasm)
   Fumarate [periplasm] + 2 H+ [periplasm] -> Fumarate [cytosol] + 2 H+ [cytosol]
   Genes: EcDH1_0185

110. Fumarate transport via proton symport (3 H) (periplasm)
   Fumarate [periplasm] + 3 H+ [periplasm] -> Fumarate [cytosol] + 3 H+ [cytosol]
   Genes: EcDH1_3854 or EcDH1_3869 or EcDH1_3004

111. sn-glycerol-3-phosphocholine transport via ABC system (periplasm)
   ATP [cytosol] + sn-Glycero-3-phosphocholine [periplasm] + H2O [cytosol] -> ADP [cytosol] + sn-Glycero-3-phosphocholine [cytosol] + H+ [cytosol] + Phosphate [cytosol]
   Genes: EcDH1_0263 and EcDH1_0262 and EcDH1_0265 and EcDH1_0264

112. sn-glycerol-3-phosphoethanolamine transport via ABC system (periplasm)
   ATP [cytosol] + sn-Glycero-3-phosphoethanolamine [periplasm] + H2O [cytosol] -> ADP [cytosol] + sn-Glycero-3-phosphoethanolamine [cytosol] + H+ [cytosol] + Phosphate [cytosol]
   Genes: EcDH1_0263 and EcDH1_0262 and EcDH1_0265 and EcDH1_0264

113. sn-glycerol-3-phosphoglycerol transport via ABC system (periplasm)
   ATP [cytosol] + Glycerophosphoglycerol [periplasm] + H2O [cytosol] -> ADP [cytosol] + Glycerophosphoglycerol [cytosol] + H+ [cytosol] + Phosphate [cytosol]
   Genes: EcDH1_0263 and EcDH1_0262 and EcDH1_0265 and EcDH1_0264

114. sn-glycerol-3-phosphoethanolamine transport via ABC system (periplasm)
   ATP [cytosol] + sn-Glycero-3-phospho-1-inositol [periplasm] + H2O [cytosol] -> ADP [cytosol] + sn-Glycero-3-phospho-1-inositol [cytosol] + H+ [cytosol] + Phosphate [cytosol]
   Genes: EcDH1_0263 and EcDH1_0262 and EcDH1_0265 and EcDH1_0264

115. sn-glycerol-3-phosphoserine transport via ABC system (periplasm)
   ATP [cytosol] + Glycerophosphoserine [periplasm] + H2O [cytosol] -> ADP [cytosol] + Glycerophosphoserine [cytosol] + H+ [cytosol] + Phosphate [cytosol]
   Genes: EcDH1_0263 and EcDH1_0262 and EcDH1_0265 and EcDH1_0264

116. Glucose-6-phosphate transport via phosphate antiport (periplasm)
   D-Glucose 6-phosphate [periplasm] + 2 Phosphate [cytosol] -> D-Glucose 6-phosphate [cytosol] + 2 Phosphate [periplasm]
   Genes: EcDH1_0037

117. L-galactonate transport via proton symport (periplasm)
   L-Galactonate [periplasm] + H+ [periplasm] -> L-Galactonate [cytosol] + H+ [cytosol]
   Genes: EcDH1_3641

118. D-galactonate transport via proton symport (periplasm)
   D-Galactonate [periplasm] + H+ [periplasm] -> D-Galactonate [cytosol] + H+ [cytosol]
   Genes: EcDH1_0012

119. D-galactarte transport via proton symport, reversible (periplasm)
   D-Galactarate [periplasm] + H+ [periplasm] <-> D-Galactarate [cytosol] + H+ [cytosol]
   Genes: EcDH1_0899 or EcDH1_0578

120. Galactitol transport via PEP:Pyr PTS (periplasm)
   Galactitol [periplasm] + Phosphoenolpyruvate [cytosol] -> Galactitol 1-phosphate [cytosol] + Pyruvate [cytosol]
   Genes: EcDH1_1563 and gatB and EcDH1_1566 and EcDH1_1246 and EcDH1_1245

121. D-galacturonate transport via proton symport, reversible (periplasm)
   D-Galacturonate [periplasm] + H+ [periplasm] <-> D-Galacturonate [cytosol] + H+ [cytosol]
   Genes: EcDH1_0608

122. D-galactose transport via ABC system (periplasm), EC 3.6.3.17
   ATP [cytosol] + D-Galactose [periplasm] + H2O [cytosol] -> ADP [cytosol] + D-Galactose [cytosol] + H+ [cytosol] + Phosphate [cytosol]
   Genes: (EcDH1_1509 and EcDH1_1508 and EcDH1_1510) or (EcDH1_3763 and EcDH1_3766 and EcDH1_3765 and EcDH1_3764)

123. D-galactose transport in via proton symport (periplasm)
   D-Galactose [periplasm] + H+ [periplasm] -> D-Galactose [cytosol] + H+ [cytosol]
   Genes: EcDH1_0752

124. D-Glucosamine 6-phosphate transport via phosphate antiport (periplasm)
   D-Glucosamine 6-phosphate [periplasm] + 2 Phosphate [cytosol] -> D-Glucosamine 6-phosphate [cytosol] + 2 Phosphate [periplasm]
   Genes: EcDH1_0037

125. D-glucosamine transport via PEP:Pyr PTS (periplasm)
   D-Glucosamine [periplasm] + Phosphoenolpyruvate [cytosol] -> D-Glucosamine 6-phosphate [cytosol] + Pyruvate [cytosol]
   Genes: EcDH1_1826 and EcDH1_1825 and EcDH1_1824 and EcDH1_1246 and EcDH1_1245

126. D-gluconate transport via proton symport, reversible (periplasm)
   D-Gluconate [periplasm] + H+ [periplasm] <-> D-Gluconate [cytosol] + H+ [cytosol]
   Genes: EcDH1_3676 or EcDH1_0279 or EcDH1_0298 or EcDH1_3732

127. D-glucarate transport via proton symport, reversible (periplasm)
   D-Glucarate [periplasm] + H+ [periplasm] <-> D-Glucarate [cytosol] + H+ [cytosol]
   Genes: EcDH1_0578 or EcDH1_0899

128. D-glucuronate transport via proton symport, reversible (periplasm)
   D-Glucuronate [periplasm] + H+ [periplasm] <-> D-Glucuronate [cytosol] + H+ [cytosol]
   Genes: EcDH1_4075 or EcDH1_0608

129. D-glucose transport via ABC system (periplasm), EC 3.6.3.17
   ATP [cytosol] + D-Glucose [periplasm] + H2O [cytosol] -> ADP [cytosol] + D-Glucose [cytosol] + H+ [cytosol] + Phosphate [cytosol]
   Genes: EcDH1_1509 and EcDH1_1508 and EcDH1_1510

130. D-glucose transport via PEP:Pyr PTS (periplasm)
   D-Glucose [periplasm] + Phosphoenolpyruvate [cytosol] -> D-Glucose 6-phosphate [cytosol] + Pyruvate [cytosol]
   Genes: (EcDH1_1244 and EcDH1_2021 and EcDH1_1246 and EcDH1_1245) or (EcDH1_1244 and EcDH1_2546 and EcDH1_1246 and EcDH1_1245) or (EcDH1_1826 and EcDH1_1825 and EcDH1_1824 and EcDH1_1246 and EcDH1_1245)

131. D-glucose transport in via proton symport (periplasm)
   D-Glucose [periplasm] + H+ [periplasm] -> D-Glucose [cytosol] + H+ [cytosol]
   Genes: EcDH1_0752

132. L-glutamine transport via ABC system (periplasm), EC 3.6.3.21
   ATP [cytosol] + L-Glutamine [periplasm] + H2O [cytosol] -> ADP [cytosol] + L-Glutamine [cytosol] + H+ [cytosol] + Phosphate [cytosol]
   Genes: EcDH1_2831 and EcDH1_2832 and EcDH1_2833

133. L-glutamate transport via ABC system (periplasm), EC 3.6.3.21
   ATP [cytosol] + L-Glutamate [periplasm] + H2O [cytosol] -> ADP [cytosol] + L-Glutamate [cytosol] + H+ [cytosol] + Phosphate [cytosol]
   Genes: EcDH1_2971 and EcDH1_2972 and EcDH1_2973 and EcDH1_2974

134. 4-aminobutyrate/glutamate antiport (periplasm)
   4-Aminobutanoate [cytosol] + L-Glutamate [periplasm] <-> 4-Aminobutanoate [periplasm] + L-Glutamate [cytosol]
   Genes: EcDH1_2155

135. 4-aminobutyrate transport in via proton symport (periplasm)
   4-Aminobutanoate [periplasm] + H+ [periplasm] -> 4-Aminobutanoate [cytosol] + H+ [cytosol]
   Genes: EcDH1_1020

136. L-glutamate transport via proton symport, reversible (periplasm)
   L-Glutamate [periplasm] + H+ [periplasm] <-> L-Glutamate [cytosol] + H+ [cytosol]
   Genes: EcDH1_3915

137. Na+/glutamate symport (periplasm)
   L-Glutamate [periplasm] + Sodium [periplasm] -> L-Glutamate [cytosol] + Sodium [cytosol]
   Genes: EcDH1_0052

138. Glyceraldehyde facilitated diffusion (periplasm)
   D-Glyceraldehyde [periplasm] <-> D-Glyceraldehyde [cytosol]
   Genes: EcDH1_4058

139. Glycine betaine transport via ABC system (periplasm)
   ATP [cytosol] + Glycine betaine [periplasm] + H2O [cytosol] -> ADP [cytosol] + Glycine betaine [cytosol] + H+ [cytosol] + Phosphate [cytosol]
   Genes: EcDH1_1529 and EcDH1_1528 and EcDH1_1527 and EcDH1_1526

140. Glycine betaine transport via proton symport (periplasm)
   Glycine betaine [periplasm] + H+ [periplasm] -> Glycine betaine [cytosol] + H+ [cytosol]
   Genes: EcDH1_1842 or EcDH1_3881

141. sn-Glycerol 2-phosphate transport via ABC system (periplasm)
   ATP [cytosol] + Glycerol 2-phosphate [periplasm] + H2O [cytosol] -> ADP [cytosol] + Glycerol 2-phosphate [cytosol] + H+ [cytosol] + Phosphate [cytosol]
   Genes: EcDH1_0263 and EcDH1_0262 and EcDH1_0265 and EcDH1_0264

142. sn-Glycerol 3-phosphate transport via ABC system (periplasm), EC 3.6.3.20
   ATP [cytosol] + Glycerol 3-phosphate [periplasm] + H2O [cytosol] -> ADP [cytosol] + Glycerol 3-phosphate [cytosol] + H+ [cytosol] + Phosphate [cytosol]
   Genes: EcDH1_0263 and EcDH1_0262 and EcDH1_0265 and EcDH1_0264

143. Glycerol-3-phosphate : phosphate antiporter (periplasm)
   Glycerol 3-phosphate [periplasm] + Phosphate [cytosol] -> Glycerol 3-phosphate [cytosol] + Phosphate [periplasm]
   Genes: EcDH1_1419

144. D-glycerate transport via proton symport, reversible (periplasm)
   (R)-Glycerate [periplasm] + H+ [periplasm] <-> (R)-Glycerate [cytosol] + H+ [cytosol]
   Genes: EcDH1_0899 or EcDH1_0578

145. glycolate transport via proton symport, reversible (periplasm)
   Glycolate [periplasm] + H+ [periplasm] <-> Glycolate [cytosol] + H+ [cytosol]
   Genes: EcDH1_0102 or EcDH1_0722

146. glycolate transport via sodium symport (periplasm)
   Glycolate [periplasm] + Sodium [periplasm] -> Glycolate [cytosol] + Sodium [cytosol]
   Genes: EcDH1_3925

147. glycerol transport via channel (periplasm)
   Glycerol [cytosol] <-> Glycerol [periplasm]
   Genes: EcDH1_4058 (can also be spontaneous)

148. glycine transport in via proton symport (periplasm)
   Glycine [periplasm] + H+ [periplasm] -> Glycine [cytosol] + H+ [cytosol]
   Genes: EcDH1_3785 or EcDH1_1842

149. glycine transport in via sodium symport (periplasm)
   Glycine [periplasm] + Sodium [periplasm] -> Glycine [cytosol] + Sodium [cytosol]
   Genes: EcDH1_3589

150. guanosine transport in via proton symport (periplasm)
   Guanosine [periplasm] + H+ [periplasm] -> Guanosine [cytosol] + H+ [cytosol]
   Genes: EcDH1_0731

151. guanine transport in via proton symport (periplasm)
   Guanine [periplasm] + H+ [periplasm] -> Guanine [cytosol] + H+ [cytosol]
   Genes: EcDH1_0051

152. Guanine transport via diffusion (periplasm)
   Guanine [periplasm] <-> Guanine [cytosol]

153. H2O transport via diffusion (periplasm)
   H2O [periplasm] <-> H2O [cytosol]
   Genes: EcDH1_2767 (can also be spontaneous)

154. h2s transport (periplasm)
   Hydrogen sulfide [cytosol] -> Hydrogen sulfide [periplasm]
   Genes: none (spontaneous)

155. hydrogen transport diffusion (periplasm)
   H2 [periplasm] <-> H2 [cytosol]
   Genes: none (spontaneous)

156. 3-hydroxycinnamic acid transport via proton symport, reversible (periplasm)
   3-hydroxycinnamic acid [periplasm] + H+ [periplasm] <-> 3-hydroxycinnamic acid [cytosol] + H+ [cytosol]
   Genes: EcDH1_3253

157. hexanoate transport via proton symport, reversible (periplasm)
   H+ [periplasm] + Hexanoate (n-C6:0) [periplasm] <-> H+ [cytosol] + Hexanoate (n-C6:0) [cytosol]
   Genes: EcDH1_1435

158. L-histidine transport via ABC system (periplasm), EC 3.6.3.21
   ATP [cytosol] + H2O [cytosol] + L-Histidine [periplasm] -> ADP [cytosol] + H+ [cytosol] + L-Histidine [cytosol] + Phosphate [cytosol]
   Genes: EcDH1_1347 and EcDH1_1349 and EcDH1_1350 and EcDH1_1348

159. L-histidine reversible transport via proton symport (periplasm)
   H+ [periplasm] + L-Histidine [periplasm] <-> H+ [cytosol] + L-Histidine [cytosol]
   Genes: EcDH1_3490

160. L-homoserineserine efflux via proton symport
   H+ [periplasm] + L-Homoserine [cytosol] -> H+ [cytosol] + L-Homoserine [periplasm]
   Genes: EcDH1_2829 or EcDH1_4155

161. 3-(3-hydroxyphenyl)propionate transport via proton symport, reversible (periplasm)
   3-(3-hydroxy-phenyl)propionate [periplasm] + H+ [periplasm] <-> 3-(3-hydroxy-phenyl)propionate [cytosol] + H+ [cytosol]
   Genes: EcDH1_3253

162. Hypoxanthine transport (periplasm)
   Hypoxanthine [periplasm] <-> Hypoxanthine [cytosol]

163. L-idonate transport via proton symport, reversible (periplasm), EC 3.6.3
   H+ [periplasm] + L-Idonate [periplasm] <-> H+ [cytosol] + L-Idonate [cytosol]
   Genes: EcDH1_3732

164. L-isoleucine transport via ABC system (periplasm)
   ATP [cytosol] + H2O [cytosol] + L-Isoleucine [periplasm] -> ADP [cytosol] + H+ [cytosol] + L-Isoleucine [cytosol] + Phosphate [cytosol]
   Genes: EcDH1_0261 and EcDH1_0260 and EcDH1_0258 and EcDH1_0255 and EcDH1_0259

165. L-isoleucine reversible transport via proton symport (periplasm)
   H+ [periplasm] + L-Isoleucine [periplasm] <-> H+ [cytosol] + L-Isoleucine [cytosol]
   Genes: EcDH1_3208

166. Na+/myo-inositol symporter (periplasm)
   myo-Inositol [periplasm] + Sodium [periplasm] -> myo-Inositol [cytosol] + Sodium [cytosol]
   Genes: EcDH1_0024

167. inosine transport in via proton symport (periplasm)
   H+ [periplasm] + Inosine [periplasm] -> H+ [cytosol] + Inosine [cytosol]
   Genes: EcDH1_0731

168. isethionate transport via ABC system (periplasm)
   ATP [cytosol] + H2O [cytosol] + Isethionic acid [periplasm] -> ADP [cytosol] + H+ [cytosol] + Isethionic acid [cytosol] + Phosphate [cytosol]
   Genes: (EcDH1_3242 and EcDH1_3241 and EcDH1_3240) or (EcDH1_2707 and EcDH1_2710 and EcDH1_2709)

Subsystem: Transport, Inner Membrane